One subsystem of 548.605 (emmamglass/ProbioticsAndWomensHealth), a genome-scale metabolic model of Klebsiella aerogenes: 40 reactions and 56 genes.
The model file names no subsystems; reactions are grouped by the subsystem or pathway that their identifiers have in BiGG, VMH, KEGG or MetaCyc, so a group may be only a fragment of its pathway.
Identifiers like kox:KOX_05805 are KEGG genes, often of other species, which seem to stand in for this genome's matching genes.

1. Serine Acetyltransferase, EC 2.3.1.30
   Acetyl-CoA + L-Serine <-> CoA + O-Acetyl-L-serine  (cytosol)
   Genes: kox:KOX_05805 or hfr:G5S34_11025 or eri:EEI45_07815

2. Cysteine Synthase, EC 2.5.1.47, 2.5.1.65
   H2S + O-Acetyl-L-serine -> Acetate + L-Cysteine  (cytosol)
   Genes: chel:AL346_18105 or pfla:Pflav_073950 or ear:CCG31414 or eae:EAE_00360

3. O3-Acetyl-L-serine acetate-lyase (adding hydrogen sulfide), EC 2.5.1.47, 2.5.1.48
   H2S2O3 + O-Acetyl-L-serine <-> S-sulfocysteine + Acetate + H+  (cytosol)
   Genes: eae:EAE_00400

4. L-Cysteine Hydrogen-Sulfide-Lyase (Deaminating; Pyruvate-Forming), EC 4.1.99.1, 4.4.1.1, 4.4.1.28
   H2O + L-Cysteine -> NH3 + Pyruvate + H+ + H2S  (cytosol)
   Genes: pfs:PFLU_2239 or eae:EAE_18840 or ear:CCG33289 or eae:EAE_18020 or mvu:Metvu_0638

5. L-Cystine L-Cysteine-Lyase (Deaminating), EC 4.4.1.1, 4.4.1.8
   L-Cystine + H2O <-> Thiocysteine + NH3 + Pyruvate  (cytosol)
   Genes: pfs:PFLU_2239 or eae:EAE_18840 or ear:CCG33289 or eae:EAE_18020

6. 3-Mercaptopyruvate:cyanide sulfurtransferase, EC 2.8.1.2
   Mercaptopyruvate + Sulfite <-> Pyruvate + H2S2O3  (cytosol)
   Genes: afri:E3E15_07200 or ipo:Ilyop_2771 or eae:EAE_00740

7. O-Acetyl-L-Homoserine:Hydrogen Sulfide S-(3-Amino-3-Carboxypropyl)Transferase, EC 2.5.1.49, 4.2.99.10
   H2S + O-Acetyl-L-homoserine -> Acetate + Homocysteine  (cytosol)
   Genes: mgy:MGMSRv2__0393

8. 5-Methyltetrahydrofolate:L-homocysteine S-methyltransferase, EC 2.1.1.13
   5-Methyltetrahydrofolate + Homocysteine <-> L-Methionine + Tetrahydrofolate  (cytosol)
   Genes: daa:AKL17_2636 or ear:CCG32343

9. 2-keto-4-methylthiobutyrate transamination, EC 2.6.1.5, 2.6.1.57
   4-methylthio 2-oxobutyrate + L-Glutamate <-> 2-Oxoglutarate + L-Methionine  (cytosol)
   Genes: eae:EAE_08480

10. L-Cysteate:2-oxoglutarate aminotransferase, EC 2.6.1.1
   L-Cysteate + 2-Oxoglutarate <-> L-Glutamate + 3-Sulfopyruvate  (cytosol)
   Genes: eae:EAE_15240

11. 3-Sulfino-L-Alanine:2-Oxoglutarate Aminotransferase, EC 2.6.1.1
   3-Sulfinoalanine + 2-Oxoglutarate <-> 3-Sulfinopyruvate + L-Glutamate  (cytosol)
   Genes: eae:EAE_15240

12. CGT, EC 2.6.1.1, 2.6.1.3
   L-Glutamate + Mercaptopyruvate <-> 2-Oxoglutarate + L-Cysteine  (cytosol)
   Genes: eae:EAE_15240

13. O-Acetyl-L-Homoserine Succinate-Lyase (Adding Cysteine), EC 2.5.1.48
   L-Cysteine + O-Acetyl-L-homoserine -> Acetate + H+ + Cystathionine  (cytosol)
   Genes: eae:EAE_07595

14. O-Succinylhomoserine (Thiol)-Lyase, EC 2.5.1.48, 4.2.99.9
   L-Cysteine + O-Succinyl-L-homoserine -> Succinate + H+ + (2R)-2-azaniumyl-4-{[(2R)-2-azaniumyl-2-carboxylatoethyl]sulfanyl}butanoate  (cytosol)
   Genes: eae:EAE_07595

15. Beta-cystathionase, EC 4.4.1.8
   (2R)-2-azaniumyl-4-{[(2R)-2-azaniumyl-2-carboxylatoethyl]sulfanyl}butanoate + H2O -> Homocysteine + NH3 + Pyruvate  (cytosol)
   Genes: pfs:PFLU_2239 or ear:CCG33289 or eae:EAE_18020

16. ADENOSYLHOMOCYSTEINASE-RXN, EC 3.3.1.1
   H2O + S-Adenosyl-homocysteine <-> Homocysteine + Adenosine  (cytosol)
   Genes: ear:CCG29215

17. 5-Methyltetrahydropteroyltriglutamate---Homocysteine S-Methyltransferase, EC 2.1.1.14
   Homocysteine + 5-Methyltetrahydropteroyltri-L-glutamate -> L-Methionine + Tetrahydropteroyltri-L-glutamate  (cytosol)
   Genes: eae:EAE_18520 or ear:CCG31264 or eae:EAE_07975

18. L-methionine:oxidized-thioredoxin S-oxidoreductase, EC 1.8.4.13, 1.8.4.14
   H2O + L-Methionine + trdox <-> L-Methionine S-oxide + trdrd  (cytosol)
   Genes: eae:EAE_22685

19. Methionine Adenosyltransferase, EC 2.5.1.6
   H2O + ATP + L-Methionine -> Phosphate + PPi + S-Adenosyl-L-methionine + H+  (cytosol)
   Genes: kpn:KPN_03375

20. DNA (cytosine-5-)-methyltransferase, EC 2.1.1.37
   DNA cytosine + S-Adenosyl-L-methionine <-> DNA 5-methylcytosine + S-Adenosyl-homocysteine + H+  (cytosol)
   Genes: esc:Entcl_1848 or plh:VT85_23895 or pdis:D8B20_10220 or cro:ROD_26151 or ear:CCG29332 or dit:C3V38_08255 or amij:EQM06_00700 or echg:FY206_05140 or srl:SOD_c04470

21. S-Adenosyl-L-homocysteine homocysteinylribohydrolase, EC 3.2.2.9
   H2O + S-Adenosyl-homocysteine <-> S-Ribosylhomocysteine + Adenine  (cytosol)
   Genes: eae:EAE_11595

22. S-Methyl-5'-Thioadenosine:Phosphate S-Methyl-5-Thio-Alpha-D-Ribosyl-Transferase, EC 2.4.2.28
   methylthioribose-1-phosphate + Adenine -> 5-Methylthioadenosine + Phosphate  (cytosol)
   Genes: thep:DYI95_005460

23. Putrescine Aminopropyltransferase, EC 2.5.1.16
   S-Adenosylmethioninamine + Putrescine <-> H+ + 5-Methylthioadenosine + Spermidine  (cytosol)
   Genes: eae:EAE_11425

24. S-Adenosylmethioninamine:Spermidine 3-Aminopropyltransferase, EC 2.5.1.16, 2.5.1.22
   Spermine + H+ + 5-Methylthioadenosine <-> Spermidine + S-Adenosylmethioninamine  (cytosol)
   Genes: eae:EAE_11425

25. 5'-methylthioadenosine nucleosidase, EC 3.2.2.16, 3.2.2.9
   H2O + 5-Methylthioadenosine <-> Adenine + 5-Methylthio-D-ribose  (cytosol)
   Genes: eae:EAE_11595

26. ATP:S5-methyl-5-thio-D-ribose 1-phosphotransferase, EC 2.7.1.100
   5-Methylthio-D-ribose + ATP -> methylthioribose-1-phosphate + ADP + H+  (cytosol)
   Genes: eae:EAE_13715

27. 5-Methylthio-5-deoxy-D-ribose-1-phosphate ketol-isomerase, EC 5.3.1.23
   methylthioribose-1-phosphate <-> methylthioribulose-1-phosphate  (cytosol)
   Genes: sali:L593_07800 or ear:CCG31227

28. S-Methyl-5-thio-D-ribulose-1-phosphate hydro-lyase, EC 4.2.1.109
   methylthioribulose-1-phosphate -> 2,3-diketo5-methylthio-1-phosphopentane + H2O  (cytosol)
   Genes: eae:EAE_13725

29. 5-(Methylthio)-2,3-Dioxopentyl-Phosphate Phosphohydrolase (Isomerizing), EC 3.1.3.77
   H2O + 2,3-diketo5-methylthio-1-phosphopentane -> 1,2-dihydroxy-3-keto-5-methylthiopentene + Phosphate  (cytosol)
   Genes: eae:EAE_13735

30. 1,2-Dihydroxy-5-(Methylthio)Pent-1-En-3-One:Oxygen Oxidoreductase, EC 1.13.11.54
   O2 + 1,2-dihydroxy-3-keto-5-methylthiopentene -> Formate + 2 H+ + 4-methylthio 2-oxobutyrate  (cytosol)
   Genes: eae:EAE_13730

31. S-(5-deoxy-D-ribos-5-yl)-L-homocysteine homocysteine-lyase[(4S)-4,5-dihydroxypentan-2,3-dione-forming], EC 4.4.1.21
   S-Ribosylhomocysteine -> N-(3-Oxododecanoyl)homoserine lactone + Homocysteine  (cytosol)
   Genes: eae:EAE_01475

32. S-Adenosyl-L-methionine:L-homocysteine S-methyltransferase, EC 2.1.1.10
   S-Adenosyl-L-methionine + Homocysteine -> S-Adenosyl-homocysteine + L-Methionine + H+  (cytosol)
   Genes: ear:CCG31585

33. Adenosylmethionine Decarboxylase, EC 4.1.1.50
   S-Adenosyl-L-methionine + H+ -> CO2 + S-Adenosylmethioninamine  (cytosol)
   Genes: eae:EAE_11420

34. (R)-2-hydroxyacid:NAD+ oxidoreductase, EC 1.1.1.272, 1.1.1.337
   (2R)-3-Sulfolactate + NAD <-> 3-Sulfopyruvate + NADH + H+  (cytosol)
   Genes: eae:EAE_04590

35. Homoserine O-Succinyltransferase, EC 2.3.1.46
   Succinyl-CoA + L-Homoserine -> O-Succinyl-L-homoserine + CoA  (cytosol)
   Genes: eae:EAE_08250

36. METBALT-RXN, EC 2.5.1.48, 4.3.1.-
   H2O + O-Succinyl-L-homoserine -> NH3 + Succinate + H+ + 2-Oxobutyrate  (cytosol)
   Genes: eae:EAE_07595

37. Acetyl-CoA:L-homoserine O-acetyltransferase, EC 2.3.1.31
   Acetyl-CoA + L-Homoserine -> O-Acetyl-L-homoserine + CoA  (cytosol)
   Genes: eae:EAE_08250

38. L-Serine hydro-lyase (deaminating), EC 4.3.1.17
   L-Serine <-> Dehydroalanine + H2O  (cytosol)
   Genes: eae:EAE_02040 or ear:CCG29525 or eae:EAE_22590

39. D-Cysteine Desulfhydrase, EC 4.4.1.15
   D-Cysteine + H2O -> NH3 + Pyruvate + H+ + H2S  (cytosol)
   Genes: eae:EAE_23050

40. 3-Mercaptolactate:NAD+ oxidoreductase, EC 1.1.1.27
   3-Mercaptolactate + NAD <-> NADH + H+ + Mercaptopyruvate  (cytosol)
   Genes: bav:BAV3171

Subsystem: Cysteine and methionine metabolism